Organism: Mus musculus
Category: Metabolic

Description
A triglyceride (TG, triacylglycerol, TAG, or triacylglyceride) is an ester derived from glycerol and three fatty acids. Triglycerides are the main constituents of body fat in humans and other animals, as well as vegetable fat. They are also present in the blood to enable the bidirectional transference of adipose fat and blood glucose from the liver, and are a major component of human skin oils (Wikipedia). De novo biosynthesis of triglycerides is also known as the phosphatidic acid pathway, and it is mainly associated with the liver and adipose tissue. All membrane-localized enzymes are coloured dark green in the image. First, dihydroxyacetone phosphate (or glycerone phosphate) from glycolysis is used by the cytosolic enzyme glycerol-3-phosphate dehydrogenase [NAD(+)] to synthesize sn-glycerol 3-phosphate. Second, the mitochondrial outer membrane enzyme glycerol-3-phosphate acyltransferase esterifies an acyl-group to the sn-1 position of sn-glycerol 3-phosphate to form 1-acyl-sn-glycerol 3-phosphate (lysophosphatidic acid or LPA). The next three steps are localized to the endoplasmic reticulum membrane. The enzyme 1-acyl-sn-glycerol-3-phosphate acyltransferase converts LPA into phosphatidic acid (1,2-diacyl-sn-glycerol 3-phosphate) by esterifying an acyl-group to the sn-2 position of the glycerol backbone. Next, magnesium-dependent phosphatidate phosphatase catalyzes the conversion of phosphatidic acid into diacylglycerol. Last, the enzyme diacylglycerol O-acyltransferase synthesizes triacylglycerol from diacylglycerol and a fatty acyl-CoA.

Proteins
Diacylglycerol O-acyltransferase 1 (Dgat1, Q9Z2A7); Glycerol-3-phosphate acyltransferase 1, mitochondrial (Gpam, Q61586); Phosphatidate phosphatase LPIN1 (Lpin1, Q91ZP3); 1-acyl-sn-glycerol-3-phosphate acyltransferase beta (Agpat2, Q8K3K7); Glycerol-3-phosphate dehydrogenase [NAD(+)], cytoplasmic (Gpd1, P13707)

Metabolites
Coenzyme A; DG(22:1(13Z)/22:2(13Z,16Z)/0:0); Dihydroxyacetone phosphate; Docosadienoyl-CoA; Erucoyl-CoA; Glycerol 3-phosphate; Hydrogen Ion; LPA(22:1(13Z)/0:0); NAD; NADH; PA(22:1(13Z)/22:2(13Z,16Z)); Phosphate; TG(22:1(13Z)/22:2(13Z,16Z)/22:2(13Z,16Z)); Water

Reactions and transport
1. NADH + Dihydroxyacetone phosphate + Hydrogen Ion => NAD + Glycerol 3-phosphate; catalysed by Glycerol-3-phosphate dehydrogenase [NAD(+)], cytoplasmic (Gpd1)
2. Glycerol 3-phosphate + Erucoyl-CoA => Coenzyme A + LPA(22:1(13Z)/0:0); catalysed by Glycerol-3-phosphate acyltransferase 1, mitochondrial (Gpam)
3. Transport: LPA(22:1(13Z)/0:0) [Mitochondrial Outer Membrane] => LPA(22:1(13Z)/0:0) [Endoplasmic Reticulum Membrane]
4. LPA(22:1(13Z)/0:0) + Docosadienoyl-CoA => Coenzyme A + PA(22:1(13Z)/22:2(13Z,16Z)); catalysed by 1-acyl-sn-glycerol-3-phosphate acyltransferase beta (Agpat2)
5. Water + PA(22:1(13Z)/22:2(13Z,16Z)) => DG(22:1(13Z)/22:2(13Z,16Z)/0:0) + Phosphate; catalysed by Phosphatidate phosphatase LPIN1 (Lpin1)
6. DG(22:1(13Z)/22:2(13Z,16Z)/0:0) + Docosadienoyl-CoA => Coenzyme A + TG(22:1(13Z)/22:2(13Z,16Z)/22:2(13Z,16Z)); catalysed by Diacylglycerol O-acyltransferase 1 (Dgat1)

Linked pathways
Glycolysis via Dihydroxyacetone phosphate

Pathway: De Novo Triacylglycerol Biosynthesis TG(22:1(13Z)/22:2(13Z,16Z)/22:2(13Z,16Z)) (SMP0068292, PW069302)